Pathway: Polyketide sugar unit biosynthesis - Enterobacter ludwigii EN-119
KEGG pathway elg00523
Organism: Enterobacter ludwigii EN-119 (Prokaryotes > Bacteria > Enterobacteria > Enterobacter)
Genes are placed on KEGG's reference pathway by orthology. The organism may not use every step.
Class: Metabolism > Metabolism of terpenoids and polyketides

[dTDP-6-deoxy-L-Tal biosynthesis, Glc-1P => dTDP-6-deoxy-L-Tal (module M01022, partly present)]
1) D-Glucose 1-phosphate => dTDP-glucose. dTTP + D-Glucose 1-phosphate <=> Diphosphate + dTDP-glucose (R02328, EC 2.7.7.24). Catalysed by glucose-1-phosphate thymidylyltransferase: BH714_10850.
2) dTDP-glucose => dTDP-4-oxo-6-deoxy-D-glucose. Reaction R06513. No gene is listed for this step.
3) dTDP-4-oxo-6-deoxy-D-glucose <=> dTDP-4-dehydro-beta-L-rhamnose (R06514, EC 5.1.3.13). Catalysed by dTDP-4-dehydrorhamnose 3,5-epimerase: BH714_10885.
4) dTDP-4-dehydro-beta-L-rhamnose => dTDP-6-deoxy-beta-L-talose. Reaction R10190 or R02776. No gene is listed for this step.
